Path2Models BMID000000141552: Butanoate metabolism
Organism: Porphyromonas gingivalis (strain ATCC BAA-308 / W83)
21 reactions and 21 genes.
The model assigns no subsystems; reactions are grouped by the KEGG pathway of their KEGG reaction, so a group may be only a fragment of its pathway. Arrows are two-way because the pipeline did not curate directions.

1. Butanoyl-CoA:oxygen 2-oxidoreductase (MNXR54960_i), EC 1.3.3.6, 1.3.8.1, 1.3.8.7, 1.3.99.-, 1.3.99.2, 1.3.99.3
   H(+) + crotonoyl-CoA(4-) + FADH2 <=> H(+) + butanoyl-CoA + FAD  (intracellular)
   Genes: PG1076
   KEGG R01175

2. Butanoyl-CoA:(acceptor) 2,3-oxidoreductase (MNXR410_i), EC 1.3.1.44, 1.3.8.1, 1.3.99.2
   H(+) + NADH(2-) + crotonoyl-CoA(4-) <=> butanoyl-CoA + NAD(+)  (intracellular)
   Genes: PG1076
   KEGG R01171

3. Butanoyl-CoA:acetate CoA-transferase (MNXR980_i), EC 2.8.3.8
   acetyl-CoA(4-) + butyrate <=> butanoyl-CoA + acetate  (intracellular)
   Genes: PG1066 or PG1075
   KEGG R01179

4. acetyl-CoA: 4-hydroxybutanoate CoA transferase (MNXR16028_i), EC 2.8.3.-
   acetyl-CoA(4-) + 4-hydroxybutyrate <=> 4-hydroxybutyryl-CoA(4-) + acetate  (intracellular)
   Genes: MetaCyc_GHX8_630_MONOMER or MetaCyc_GHX8_1766_MONOMER
   KEGG R05336

5. 4-hydroxybutanoyl-CoA hydro-lyase (MNXR9004_i), EC 4.2.1.120
   H2O + vinylacetyl-CoA(4-) <=> 4-hydroxybutyryl-CoA(4-)  (intracellular)
   Genes: PG0692 or MetaCyc_GHX8_632_MONOMER
   KEGG R05337

6. Butanoate:CoA ligase (AMP-forming) (MNXR2039_i), EC 6.2.1.2, 6.2.1.30
   diphosphate(3-) + AMP + butanoyl-CoA <=> CoA + ATP + butyrate  (intracellular)
   Genes: PG1066 or PG1075
   KEGG R01176

7. butanal:NADP+ oxidoreductase (CoA-acylating) (MNXR6304_i), EC 1.2.1.10, 1.2.1.57
   H(+) + butanoyl-CoA + NADPH <=> butanal + CoA + NADP(+)  (intracellular)
   Genes: MetaCyc_GHX8_628_MONOMER
   KEGG R01173

8. R03544 (MNXR15352_i), EC 1.1.1.-
   H(+) + NADH(2-) + butanal <=> butan-1-ol + NAD(+)  (intracellular)
   KEGG R03544

9. R03545 (MNXR5472_i), EC 1.1.1.-
   H(+) + butanal + NADPH <=> butan-1-ol + NADP(+)  (intracellular)
   Genes: MetaCyc_GHX8_629_MONOMER
   KEGG R03545

10. (S)-3-Hydroxybutanoyl-CoA:NADP+ oxidoreductase (MNXR5688_i), EC 1.1.1.157, 1.1.1.35
   H(+) + acetoacetyl-CoA(4-) + NADPH <=> (S)-3-hydroxybutanoyl-CoA(4-) + NADP(+)  (intracellular)
   Genes: PG1080
   KEGG R01976

11. (S)-3-Hydroxybutanoyl-CoA:NAD+ oxidoreductase (MNXR2899_i), EC 1.1.1.157, 1.1.1.211, 1.1.1.35
   H(+) + NADH(2-) + acetoacetyl-CoA(4-) <=> (S)-3-hydroxybutanoyl-CoA(4-) + NAD(+)  (intracellular)
   Genes: PG1080
   KEGG R01975

12. (S)-3-Hydroxybutanoyl-CoA hydro-lyase (MNXR1863_i), EC 4.2.1.-, 4.2.1.116, 4.2.1.17, 4.2.1.55
   H2O + crotonoyl-CoA(4-) <=> (S)-3-hydroxybutanoyl-CoA(4-)  (intracellular)
   Genes: PG1079 or MetaCyc_GHX8_979_MONOMER
   KEGG R03026

13. Succinate-semialdehyde:NAD+ oxidoreductase (MNXR4909_i), EC 1.2.1.16, 1.2.1.24
   2 H(+) + NADH(2-) + succinate(2-) <=> 4-oxobutanoate + H2O + NAD(+)  (intracellular)
   Genes: MetaCyc_GHX8_1154_MONOMER
   KEGG R00713

14. 4-aminobutanoate:2-oxoglutarate aminotransferase (MNXR30569_i), EC 2.6.1.19
   4-oxobutanoate + L-glutamate <=> 4-aminobutanoate + 2-oxoglutarate  (intracellular)
   Genes: MetaCyc_GHX8_1156_MONOMER
   KEGG R01648

15. Succinate-semialdehyde:NADP+ oxidoreductase (MNXR4910_i), EC 1.2.1.16, 1.2.1.79
   2 H(+) + succinate(2-) + NADPH <=> 4-oxobutanoate + H2O + NADP(+)  (intracellular)
   Genes: MetaCyc_GHX8_628_MONOMER or MetaCyc_GHX8_1154_MONOMER
   KEGG R00714

16. (3R)-3-Hydroxybutanoyl-CoA hydro-lyase (MNXR154_i), EC 1.1.1.36, 4.2.1.55
   H2O + crotonoyl-CoA(4-) <=> (R)-3-hydroxybutanoyl-CoA(4-)  (intracellular)
   Genes: PG1079
   KEGG R03027

17. Vinylacetyl-CoA delta3-delta2-isomerase (MNXR6253_i), EC 5.3.3.3
   crotonoyl-CoA(4-) <=> vinylacetyl-CoA(4-)  (intracellular)
   Genes: PG0692
   KEGG R03031

18. Succinate:ubiquinone oxidoreductase (MNXR35686_i), EC 1.3.5.1
   succinate(2-) + Ubiquinone <=> Ubiquinol + fumarate(2-)  (intracellular)
   Genes: PG1614 or PG1615 or PG1616
   KEGG R02164

19. Maleate cis-trans-isomerase (MNXR3385_i), EC 5.2.1.1
   fumarate(2-) <=> maleate(2-)  (intracellular)
   KEGG R01087

20. Acetyl-CoA:formate C-acetyltransferase (MNXR4175_i), EC 1.97.1.4, 2.3.1.54
   CoA + pyruvate <=> acetyl-CoA(4-) + formate  (intracellular)
   Genes: PG0802
   KEGG R00212

21. pyruvate:ferredoxin 2-oxidoreductase (CoA-acetylating) (MNXR56605_i), EC 1.2.7.-, 1.2.7.1
   H(+) + CO(2) + reduced ferredoxin + acetyl-CoA(4-) <=> CoA + oxidized ferredoxin + pyruvate  (intracellular)
   Genes: PG0802 or PG0548 or MetaCyc_GHX8_387_MONOMER or MetaCyc_GHX8_503_MONOMER
   KEGG R01196

Genes: PG1076, PG1079, PG1080, PG0692, PG1066, PG1075, PG0802, PG0548, MetaCyc_GHX8_387_MONOMER, MetaCyc_GHX8_503_MONOMER, PG1614, PG1615, PG1616, MetaCyc_GHX8_979_MONOMER, MetaCyc_GHX8_632_MONOMER, MetaCyc_GHX8_1156_MONOMER, MetaCyc_GHX8_628_MONOMER, MetaCyc_GHX8_1154_MONOMER, MetaCyc_GHX8_630_MONOMER, MetaCyc_GHX8_1766_MONOMER, MetaCyc_GHX8_629_MONOMER